Peptidoglycan biosynthesis in an organism or community that the file does not name
Subsystem of model_spneumoniaeR6 (BioSystemsUM/biomeneco), a genome-scale metabolic model of an organism or community that the file does not name. It holds 12 reactions and 14 genes.

1. Phosphoenolpyruvate+UDP-N-acetyl-alpha-D-glucosamine=>UDP-N-acetyl-3-(1-carboxyvinyl)-D-glucosamine+Orthophosphate (R00660_C3_in), EC 2.5.1.7
   Phosphoenolpyruvate + UDP-N-acetyl-alpha-D-glucosamine -> Orthophosphate + UDP-N-acetyl-3-(1-carboxyvinyl)-D-glucosamine  (inlasmic)
   Genes: murA [spr1781] or murZ [spr0989]
   KEGG R00660

2. UDP-N-acetyl-3-(1-carboxyvinyl)-D-glucosamine+NADPH+H+=>UDP-N-acetylmuramate+NADP+ (R03192_C3_in), EC 1.1.1.158
   H+ + UDP-N-acetyl-3-(1-carboxyvinyl)-D-glucosamine + NADPH -> UDP-N-acetylmuramate + NADP+  (inlasmic)
   Genes: murB [spr1247]
   KEGG R03192

3. UDP-N-acetylmuramate+NAD+=>UDP-N-acetyl-3-(1-carboxyvinyl)-D-glucosamine+NADH+H+ (R03191_C3_in), EC 1.1.1.158
   UDP-N-acetylmuramate + NAD+ -> NADH + H+ + UDP-N-acetyl-3-(1-carboxyvinyl)-D-glucosamine  (inlasmic)
   Genes: murB [spr1247]
   KEGG R03191

4. ATP+UDP-N-acetylmuramate+L-Alanine=>ADP+Orthophosphate+UDP-N-acetylmuramoyl-L-alanine (R03193_C3_in), EC 6.3.2.8
   UDP-N-acetylmuramate + ATP + L-Alanine -> Orthophosphate + UDP-N-acetylmuramoyl-L-alanine + ADP  (inlasmic)
   Genes: murC [spr1373]
   KEGG R03193

5. ATP+UDP-N-acetylmuramoyl-L-alanine+D-Glutamate=>ADP+Orthophosphate+UDP-N-acetylmuramoyl-L-alanyl-D-glutamate (R02783_C3_in), EC 6.3.2.9
   ATP + D-Glutamate + UDP-N-acetylmuramoyl-L-alanine -> UDP-N-acetylmuramoyl-L-alanyl-D-glutamate + Orthophosphate + ADP  (inlasmic)
   Genes: murD [spr0603]
   KEGG R02783

6. ATP+UDP-N-acetylmuramoyl-L-alanyl-D-glutamate+L-Lysine=>ADP+Orthophosphate+UDP-N-acetylmuramoyl-L-alanyl-gamma-D-glutamyl-L-lysine (R02786_C3_in), EC 6.3.2.7
   UDP-N-acetylmuramoyl-L-alanyl-D-glutamate + ATP + L-Lysine -> Orthophosphate + ADP + UDP-N-acetylmuramoyl-L-alanyl-gamma-D-glutamyl-L-lysine  (inlasmic)
   Genes: murE [spr1384]
   KEGG R02786

7. ATP+UDP-N-acetylmuramoyl-L-alanyl-gamma-D-glutamyl-L-lysine+D-Alanyl-D-alanine=>ADP+Orthophosphate+UDPMurAc(oyl-L-Ala-D-gamma-Glu-L-Lys-D-Ala-D-Ala) (R04573_C3_in), EC 6.3.2.10
   ATP + D-Alanyl-D-alanine + UDP-N-acetylmuramoyl-L-alanyl-gamma-D-glutamyl-L-lysine -> Orthophosphate + ADP + UDPMurAc(oyl-L-Ala-D-gamma-Glu-L-Lys-D-Ala-D-Ala)  (inlasmic)
   Genes: murF [spr1514]
   KEGG R04573

8. UDPMurAc(oyl-L-Ala-D-gamma-Glu-L-Lys-D-Ala-D-Ala)+di-trans,poly-cis-Undecaprenylphosphate<=>UMP+MurAc(oyl-L-Ala-D-gamma-Glu-L-Lys-D-Ala-D-Ala)-diphospho-undecaprenol (R05629_C3_in), EC 2.7.8.13
   di-trans,poly-cis-Undecaprenyl phosphate + UDPMurAc(oyl-L-Ala-D-gamma-Glu-L-Lys-D-Ala-D-Ala) <-> MurAc(oyl-L-Ala-D-gamma-Glu-L-Lys-D-Ala-D-Ala)-diphospho-undecaprenol + UMP  (inlasmic)
   Genes: mraY [spr0305]
   KEGG R05629

9. MurAc(oyl-L-Ala-D-gamma-Glu-L-Lys-D-Ala-D-Ala)-diphospho-undecaprenol+UDP-N-acetyl-alpha-D-glucosamine<=>Undecaprenyl-diphospho-N-acetylmuramoyl-(N-acetylglucosamine)-L-alanyl-gamma-D-glutamyl-L-lysyl-D-alanyl-D-alanine+UDP (R05662_C3_in), EC 2.4.1.227
   MurAc(oyl-L-Ala-D-gamma-Glu-L-Lys-D-Ala-D-Ala)-diphospho-undecaprenol + UDP-N-acetyl-alpha-D-glucosamine <-> Undecaprenyl-diphospho-N-acetylmuramoyl-(N-acetylglucosamine)-L-alanyl-gamma-D-glutamyl-L-lysyl-D-alanyl-D-alanine + UDP  (inlasmic)
   Genes: murG [spr0604]
   KEGG R05662

10. 2Undecaprenyl-diphospho-N-acetylmuramoyl-(N-acetylglucosamine)-L-alanyl-gamma-D-glutamyl-L-lysyl-D-alanyl-D-alanine=>di-trans,poly-cis-Undecaprenyldiphosphate+[GlcNAc-(1->4)-Mur2Ac(oyl-L-Ala-g-D-Glu-L-Lys-D-Ala-D-Ala)]n-diphosphoundecaprenol (R06178_C3_in), EC 2.4.1.129
   2 Undecaprenyl-diphospho-N-acetylmuramoyl-(N-acetylglucosamine)-L-alanyl-gamma-D-glutamyl-L-lysyl-D-alanyl-D-alanine -> [GlcNAc-(1->4)-Mur2Ac(oyl-L-Ala-g-D-Glu-L-Lys-D-Ala-D-Ala)]n-diphosphoundecaprenol + di-trans,poly-cis-Undecaprenyl diphosphate  (inlasmic)
   Genes: pbp1b [spr1909] or pbpA [spr0329] or pbp2a [spr1823]
   KEGG R06178

11. di-trans,poly-cis-Undecaprenyldiphosphate+H2O=>di-trans,poly-cis-Undecaprenylphosphate+Orthophosphate (R05627_C3_in), EC 3.6.1.27
   H2O + di-trans,poly-cis-Undecaprenyl diphosphate -> Orthophosphate + di-trans,poly-cis-Undecaprenyl phosphate  (inlasmic)
   Genes: uppP [spr0413]
   KEGG R05627

12. ATP+2D-Alanine=>ADP+Orthophosphate+D-Alanyl-D-alanine (R01150_C3_in), EC 6.3.2.4
   2 D-Alanine + ATP -> Orthophosphate + ADP + D-Alanyl-D-alanine  (inlasmic)
   Genes: ddl [spr1515]
   KEGG R01150

Genes: murG, mraY, murB, uppP, murA, murZ, ddl, murE, murD, murC, murF, pbp1b, pbpA, pbp2a